Pathway: Folate biosynthesis - Escherichia coli clone D i14
KEGG pathway elc00790
Organism: Escherichia coli clone D i14 (Prokaryotes > Bacteria > Enterobacteria > Escherichia)
Projected from a reference pathway through KEGG orthologs, so not all of it need apply to this organism.
Class: Metabolism > Metabolism of cofactors and vitamins

Tetrahydrofolate biosynthesis, GTP => THF (module M00126, complete in this genome)
(1) GTP => Formamidopyrimidine nucleoside triphosphate. GTP + H2O <=> Formamidopyrimidine nucleoside triphosphate (R00428, EC 3.5.4.16). Catalysed by GTP cyclohydrolase IA: folE (i14_2487).
(2) Formamidopyrimidine nucleoside triphosphate => 2,5-Diaminopyrimidine nucleoside triphosphate. Formamidopyrimidine nucleoside triphosphate + H2O <=> 2,5-Diaminopyrimidine nucleoside triphosphate + Formate (R05046, EC 3.5.4.16). Catalysed by GTP cyclohydrolase IA: folE.
(3) 2,5-Diaminopyrimidine nucleoside triphosphate <=> 2,5-Diamino-6-(5'-triphosphoryl-3',4'-trihydroxy-2'-oxopentyl)-amino-4-oxopyrimidine (R05048, EC 3.5.4.16). Catalysed by GTP cyclohydrolase IA: folE.
(4) 2,5-Diamino-6-(5'-triphosphoryl-3',4'-trihydroxy-2'-oxopentyl)-amino-4-oxopyrimidine => 7,8-Dihydroneopterin 3'-triphosphate. 7,8-Dihydroneopterin 3'-triphosphate + H2O <=> 2,5-Diamino-6-(5'-triphosphoryl-3',4'-trihydroxy-2'-oxopentyl)-amino-4-oxopyrimidine (R04639, EC 3.5.4.16). Catalysed by GTP cyclohydrolase IA: folE.
(5) 7,8-Dihydroneopterin 3'-triphosphate => Dihydroneopterin phosphate. 7,8-Dihydroneopterin 3'-triphosphate + H2O <=> Dihydroneopterin phosphate + Diphosphate (R04638, EC 3.6.1.67). Catalysed by dihydroneopterin triphosphate diphosphatase: ntpA (i14_2095).
(6) Dihydroneopterin phosphate => 7,8-Dihydroneopterin. Reaction R04621. No gene is listed for this step.
Alternative to steps 5-6: 7,8-Dihydroneopterin 3'-triphosphate => 7,8-Dihydroneopterin. 7,8-Dihydroneopterin 3'-triphosphate + 3 H2O <=> 7,8-Dihydroneopterin + 3 Orthophosphate (R04620, EC 3.1.3.1). Catalysed by alkaline phosphatase: phoA (i14_0472).
(7) 7,8-Dihydroneopterin => 6-(Hydroxymethyl)-7,8-dihydropterin. 7,8-Dihydroneopterin <=> Glycolaldehyde + 6-(Hydroxymethyl)-7,8-dihydropterin (R03504, EC 4.1.2.25). Catalysed by 7,8-dihydroneopterin aldolase/epimerase/oxygenase: folB (i14_3503).
(8) 6-(Hydroxymethyl)-7,8-dihydropterin => 6-Hydroxymethyl-7,8-dihydropterin diphosphate. ATP + 6-(Hydroxymethyl)-7,8-dihydropterin <=> AMP + 6-Hydroxymethyl-7,8-dihydropterin diphosphate (R03503, EC 2.7.6.3). Catalysed by 2-amino-4-hydroxy-6-hydroxymethyldihydropteridine diphosphokinase: folK (i14_0160).
(9) From the product of step 7: 6-(Hydroxymethyl)-7,8-dihydropterin => Dihydropteroate. 6-(Hydroxymethyl)-7,8-dihydropterin + 4-Aminobenzoate <=> Dihydropteroate + H2O (R03066, EC 2.5.1.15). Catalysed by dihydropteroate synthase: folP (i14_3620).
(10) From the product of step 8: 6-Hydroxymethyl-7,8-dihydropterin diphosphate => Dihydropteroate. 6-Hydroxymethyl-7,8-dihydropterin diphosphate + 4-Aminobenzoate <=> Diphosphate + Dihydropteroate (R03067, EC 2.5.1.15). Catalysed by dihydropteroate synthase: folP.
(11) Dihydropteroate => Dihydrofolate. ATP + Dihydropteroate + L-Glutamate <=> ADP + Orthophosphate + Dihydrofolate (R02237, EC 6.3.2.12, 6.3.2.17). Catalysed by dihydrofolate synthase / folylpolyglutamate synthase: folC (i14_2657).
(12) Dihydrofolate <=> Tetrahydrofolate. Tetrahydrofolate + NAD+ <=> Dihydrofolate + NADH + H+ (R00936, EC 1.5.1.3). Catalysed by dihydrofolate reductase: folA (i14_0050); dihydromonapterin reductase / dihydrofolate reductase: ydgB (i14_1818). Alternatively: Tetrahydrofolate + NADP+ <=> Dihydrofolate + NADPH + H+ (R00939, EC 1.5.1.3). Catalysed by dihydrofolate reductase: folA; dihydromonapterin reductase / dihydrofolate reductase: ydgB.

PreQ1 biosynthesis, GTP => 7-Aminomethyl-7-deazaguanine (module M00988, complete in this genome)
(1) GTP => Formamidopyrimidine nucleoside triphosphate. Reaction R00428 (folE), as in step 1 of module M00126.
(2) Formamidopyrimidine nucleoside triphosphate => 2,5-Diaminopyrimidine nucleoside triphosphate. Reaction R05046 (folE), as in step 2 of module M00126.
(3) 2,5-Diaminopyrimidine nucleoside triphosphate => 2,5-Diamino-6-(5'-triphosphoryl-3',4'-trihydroxy-2'-oxopentyl)-amino-4-oxopyrimidine. Reaction R05048 (folE), as in step 3 of module M00126.
(4) 2,5-Diamino-6-(5'-triphosphoryl-3',4'-trihydroxy-2'-oxopentyl)-amino-4-oxopyrimidine => 7,8-Dihydroneopterin 3'-triphosphate. Reaction R04639 (folE), as in step 4 of module M00126.
(5) 7,8-Dihydroneopterin 3'-triphosphate => 6-Carboxy-5,6,7,8-tetrahydropterin. 7,8-Dihydroneopterin 3'-triphosphate + H2O <=> 6-Carboxy-5,6,7,8-tetrahydropterin + Acetaldehyde + Triphosphate (R09959, EC 4.1.2.50). Catalysed by 6-pyruvoyltetrahydropterin/6-carboxytetrahydropterin synthase: ygcM (i14_3051).
(6) 6-Carboxy-5,6,7,8-tetrahydropterin => 7-Carboxy-7-carbaguanine. 6-Carboxy-5,6,7,8-tetrahydropterin <=> 7-Carboxy-7-carbaguanine + Ammonia (R10002, EC 4.3.99.3). Catalysed by 7-carboxy-7-deazaguanine synthase: ygcF (i14_3062).
(7) 7-Carboxy-7-carbaguanine => 7-Cyano-7-carbaguanine. 2 ATP + Ammonia + 7-Carboxy-7-carbaguanine <=> 2 AMP + 2 Diphosphate + 7-Cyano-7-carbaguanine (R09978, EC 6.3.4.20). Catalysed by 7-cyano-7-deazaguanine synthase: ybaX (i14_0538).
(8) 7-Cyano-7-carbaguanine => 7-Aminomethyl-7-carbaguanine. 7-Aminomethyl-7-carbaguanine + 2 NADP+ <=> 7-Cyano-7-carbaguanine + 2 NADPH + 2 H+ (R07605, EC 1.7.1.13). Catalysed by 7-cyano-7-deazaguanine reductase: queF (i14_3085).

Molybdenum cofactor biosynthesis, GTP => molybdenum cofactor (module M00880, complete in this genome)
(1) GTP => (8S)-3',8-Cyclo-7,8-dihydroguanosine 5'-triphosphate. GTP + S-Adenosyl-L-methionine + Reduced acceptor <=> (8S)-3',8-Cyclo-7,8-dihydroguanosine 5'-triphosphate + 5'-Deoxyadenosine + L-Methionine + Acceptor (R09394, EC 4.1.99.22). Catalysed by GTP 3',8-cyclase: moaA (i14_0828).
(2) (8S)-3',8-Cyclo-7,8-dihydroguanosine 5'-triphosphate => Precursor Z. (8S)-3',8-Cyclo-7,8-dihydroguanosine 5'-triphosphate + H2O <=> Precursor Z + Diphosphate (R11372, EC 4.6.1.17). Catalysed by cyclic pyranopterin monophosphate synthase: moaC (i14_0831).
(3) Precursor Z => Molybdopterin. Precursor Z + 2 Thiocarboxy-[sulfur-carrier protein] <=> Molybdopterin + 2 Sulfur-carrier protein (R09395, EC 2.8.1.12). Catalysed by molybdopterin synthase catalytic subunit: moaE (i14_0833).
(4) Molybdopterin => Adenylated molybdopterin. ATP + Molybdopterin <=> Diphosphate + Adenylated molybdopterin (R09726, EC 2.7.7.75). Catalysed by molybdopterin adenylyltransferase: moaB (i14_0829); molybdopterin adenylyltransferase: mogA (i14_0009).
(5) Adenylated molybdopterin => Molybdoenzyme molybdenum cofactor. Adenylated molybdopterin + Molybdate <=> Molybdoenzyme molybdenum cofactor + AMP + H2O (R09735, EC 2.10.1.1). Catalysed by molybdopterin molybdotransferase: moeA (i14_0876).

Further reactions
GTP => 2,5-Diamino-6-(5-phospho-D-ribosylamino)pyrimidin-4(3H)-one. GTP + 4 H2O <=> Formate + 2,5-Diamino-6-(5-phospho-D-ribosylamino)pyrimidin-4(3H)-one + 2 Orthophosphate (R00425, EC 3.5.4.25). Catalysed by GTP cyclohydrolase II: ribA (i14_1576).
7,8-Dihydroneopterin 3'-triphosphate => 6-Pyruvoyltetrahydropterin. 7,8-Dihydroneopterin 3'-triphosphate <=> 6-Pyruvoyltetrahydropterin + Triphosphate (R04286, EC 4.2.3.12). Catalysed by 6-pyruvoyltetrahydropterin/6-carboxytetrahydropterin synthase: ygcM.
7,8-Dihydroneopterin 3'-triphosphate <=> 7,8-Dihydromonapterin 3'-triphosphate (R11082, EC 5.1.99.7). Catalysed by D-erythro-7,8-dihydroneopterin triphosphate epimerase: folX (i14_2644).
7,8-Dihydroneopterin => 7,8-Dihydroxanthopterin. 7,8-Dihydroneopterin + Oxygen <=> 7,8-Dihydroxanthopterin + Formate + Glycolaldehyde (R11037, EC 1.13.11.81). Catalysed by 7,8-dihydroneopterin aldolase/epimerase/oxygenase: folB.
7,8-Dihydroneopterin <=> 7,8-Dihydromonapterin (R11073, EC 5.1.99.8). Catalysed by 7,8-dihydroneopterin aldolase/epimerase/oxygenase: folB.
7,8-Dihydromonapterin => 5,6,7,8-Tetrahydromonapterin. 5,6,7,8-Tetrahydromonapterin + NADP+ <=> 7,8-Dihydromonapterin + NADPH + H+ (R11019, EC 1.5.1.50). Catalysed by dihydromonapterin reductase / dihydrofolate reductase: ydgB.
Dihydrofolate <=> Folate. Dihydrofolate + NAD+ <=> Folate + NADH + H+ (R02235, EC 1.5.1.3). Catalysed by dihydrofolate reductase: folA.
Folate => Tetrahydrofolate. Tetrahydrofolate + 2 NAD+ <=> Folate + 2 NADH + 2 H+ (R00937, EC 1.5.1.3). Catalysed by dihydrofolate reductase: folA.
Tetrahydrofolate <=> THF-L-glutamate. ATP + Tetrahydrofolate + L-Glutamate <=> ADP + Orthophosphate + THF-L-glutamate (R00942, EC 6.3.2.17). Catalysed by dihydrofolate synthase / folylpolyglutamate synthase: folC.
Folate => Tetrahydrofolate. Tetrahydrofolate + 2 NADP+ <=> Folate + 2 NADPH + 2 H+ (R00940, EC 1.5.1.3). Catalysed by dihydrofolate reductase: folA.
Dihydrofolate <=> Folate. Dihydrofolate + NADP+ <=> Folate + NADPH + H+ (R02236, EC 1.5.1.3). Catalysed by dihydrofolate reductase: folA.
7,8-Dihydrobiopterin => Tetrahydrobiopterin. Tetrahydrobiopterin + NADP+ <=> 7,8-Dihydrobiopterin + NADPH + H+ (R11765, EC 1.5.1.3). Catalysed by dihydrofolate reductase: folA.
Molybdoenzyme molybdenum cofactor => Guanylyl molybdenum cofactor. Molybdoenzyme molybdenum cofactor + GTP <=> Guanylyl molybdenum cofactor + Diphosphate (R11581, EC 2.7.7.77). Catalysed by molybdenum cofactor guanylyltransferase: mobA (i14_4394).
Molybdoenzyme molybdenum cofactor => Cytidylyl molybdenum cofactor. Molybdoenzyme molybdenum cofactor + CTP <=> Cytidylyl molybdenum cofactor + Diphosphate (R11582, EC 2.7.7.76). Catalysed by molybdenum cofactor cytidylyltransferase: ygfJ (i14_3174).
Chorismate => 4-Amino-4-deoxychorismate. Chorismate + L-Glutamine <=> 4-Amino-4-deoxychorismate + L-Glutamate (R01716, EC 2.6.1.85). Catalysed by para-aminobenzoate synthetase component II: pabA (i14_3807); para-aminobenzoate synthetase component I: pabB (i14_2037).
4-Amino-4-deoxychorismate => 4-Aminobenzoate. 4-Amino-4-deoxychorismate <=> 4-Aminobenzoate + Pyruvate (R05553, EC 4.1.3.38). Catalysed by 4-amino-4-deoxychorismate lyase: pabC (i14_1250).
THF-polyglutamate <=> THF-polyglutamate. ATP + THF-polyglutamate(n) + L-Glutamate <=> ADP + Orthophosphate + THF-polyglutamate(n+1) (R04241, EC 6.3.2.17). Catalysed by dihydrofolate synthase / folylpolyglutamate synthase: folC.

Modules complete in this genome
Tetrahydrofolate biosynthesis, GTP => THF (M00126)
Molybdenum cofactor biosynthesis, GTP => molybdenum cofactor (M00880)
PreQ1 biosynthesis, GTP => 7-Aminomethyl-7-deazaguanine (M00988)
